Lreu_DSM200016 (Lactobacillus_reuteri_MM41A_GEM): Exchange and demand reactions
Organism: Limosilactobacillus reuteri
105 reactions.

Boundary reactions, extracellular space, leaves the system: 2 Aminoethyl phosphonate; 2 hydroxy 3 methyl butanoate; 2 hydroxy 3 methyl pentanoate; L 2 hydroxyisocaproate; 2 methyl butanoic acid; 2 methylbutyraldehyde; 2 methylpropanoic acid; 3 methylbutanoic acid; 3 methylbutanal; 4-Aminobutanoate; Acetate; Acetaldehyde; N Acetyl D galactosamine; N-Acetyl-D-glucosamine; N-Acetyl-D-mannosamine; R Acetoin; 2-Oxoglutarate; D-Alanine; L-Asparagine; R R 2 3 Butanediol; Benzaldehyde; Cellobiose; Methanethiol; Choline; Citrate; Diacetyl; Ethanol; Folate; Formate; D-Fructose; D-Galactose; Galactitol; Glycolaldehyde; D Gluconate; L-Glutamine; Glycine betaine; Glycerol 3-phosphate; Glycerol; Hydrogen sulfide; Hypoxanthine; L-Lactate; Lactose; D-Mannose; D-Methionine; D-Mannitol; NMN; O2; L Ornithine; Phenylacetaldehyde; Phenylethyl alcohol; Diphosphate; L-Proline; Putrescine; Pyruvate; D-Ribose; D-Sorbitol; D-Serine; Sulfate; Spermidine; Succinate; Sucrose; Trehalose; L-Tyrosine.

Boundary reactions, extracellular space, both ways: 4-Aminobenzoate; L-Aspartate; CO2; Fe2+; Iron (Fe3+); Guanine; H2O; H+; Inosine; Mn2+; Nicotinate; Ammonium; Orotate; L-Phenylalanine; Phosphate; (R)-Pantothenate; Riboflavin; Thiamin; Uracil; Xanthine; Zinc.

Boundary reactions, default, both ways: Adenine; Thymidine.

Boundary reactions, extracellular space, enters the system: L-Alanine; L-Arginine; L-Cysteine; D-Glucose; Glycine; L-Histidine; L-Isoleucine; L-Leucine; L-Lysine; L-Methionine; L-Serine; L-Threonine; L-Valine.

Boundary reactions, default, leaves the system: Dihydroxyacetone; Deoxyribose; L-Malate; Maltose.

Boundary reactions, default, enters the system: L-Glutamate.

Boundary reactions, extracellular space, closed by default: L-Tryptophan.